Pathway: Fatty acid metabolism - Microbulbifer sp. GL-2
KEGG pathway micz01212
Organism: Microbulbifer sp. GL-2 (Prokaryotes > Bacteria > other Gammaproteobacteria > Microbulbifer)
Projected from a reference pathway through KEGG orthologs, so not all of it need apply to this organism.
Class: Pathway map

[Fatty acid biosynthesis, elongation (module M00083, complete in this genome)]
1. Acetyl-[acyl-carrier protein] + Malonyl-[acyl-carrier protein] => Acetoacetyl-[acp]. Acetyl-[acyl-carrier protein] + Malonyl-[acyl-carrier protein] <=> Acetoacetyl-[acp] + CO2 + Acyl-carrier protein (R04355, EC 2.3.1.179, 2.3.1.41). Catalysed by 3-oxoacyl-[acyl-carrier-protein] synthase I: GL2_08030, GL2_12750; 3-oxoacyl-[acyl-carrier-protein] synthase II: fabF_1 (GL2_12720), fabF_2 (GL2_38340).
2. Acetoacetyl-[acp] => (3R)-3-Hydroxybutanoyl-[acyl-carrier protein]. (3R)-3-Hydroxybutanoyl-[acyl-carrier protein] + NADP+ <=> Acetoacetyl-[acp] + NADPH + H+ (R04533, EC 1.1.1.100). Catalysed by 3-oxoacyl-[acyl-carrier protein] reductase: GL2_02140, fabG_1 (GL2_12730), GL2_18990, GL2_35150, fabG_2 (GL2_38360).
3. (3R)-3-Hydroxybutanoyl-[acyl-carrier protein] => But-2-enoyl-[acyl-carrier protein]. (3R)-3-Hydroxybutanoyl-[acyl-carrier protein] <=> But-2-enoyl-[acyl-carrier protein] + H2O (R04428, EC 4.2.1.59). Catalysed by 3-hydroxyacyl-[acyl-carrier protein] dehydratase / trans-2-decenoyl-[acyl-carrier protein] isomerase: fabA (GL2_08020); 3-hydroxyacyl-[acyl-carrier-protein] dehydratase: fabZ (GL2_00910).
4. But-2-enoyl-[acyl-carrier protein] => Butyryl-[acp]. Butyryl-[acp] + NAD+ <=> But-2-enoyl-[acyl-carrier protein] + NADH + H+ (R04429, EC 1.3.1.9). Catalysed by enoyl-[acyl-carrier protein] reductase / trans-2-enoyl-CoA reductase (NAD+): fabV (GL2_05990).
5. Butyryl-[acp] + Malonyl-[acyl-carrier protein] => 3-Oxohexanoyl-[acp]. Butyryl-[acp] + Malonyl-[acyl-carrier protein] <=> 3-Oxohexanoyl-[acp] + CO2 + Acyl-carrier protein (R04952, EC 2.3.1.179, 2.3.1.41). Catalysed by 3-oxoacyl-[acyl-carrier-protein] synthase I: GL2_08030, GL2_12750; 3-oxoacyl-[acyl-carrier-protein] synthase II: fabF_1, fabF_2.
6. 3-Oxohexanoyl-[acp] => (3R)-3-Hydroxyhexanoyl-[acyl-carrier protein]. (3R)-3-Hydroxyhexanoyl-[acyl-carrier protein] + NADP+ <=> 3-Oxohexanoyl-[acp] + NADPH + H+ (R04953, EC 1.1.1.100). Catalysed by 3-oxoacyl-[acyl-carrier protein] reductase: GL2_02140, fabG_1, GL2_18990, GL2_35150, fabG_2.
7. (3R)-3-Hydroxyhexanoyl-[acyl-carrier protein] => trans-Hex-2-enoyl-[acp]. (3R)-3-Hydroxyhexanoyl-[acyl-carrier protein] <=> trans-Hex-2-enoyl-[acp] + H2O (R04954, EC 4.2.1.59). Catalysed by 3-hydroxyacyl-[acyl-carrier protein] dehydratase / trans-2-decenoyl-[acyl-carrier protein] isomerase: fabA; 3-hydroxyacyl-[acyl-carrier-protein] dehydratase: fabZ.
8. trans-Hex-2-enoyl-[acp] => Hexanoyl-[acp]. Hexanoyl-[acp] + NAD+ <=> trans-Hex-2-enoyl-[acp] + NADH + H+ (R04955, EC 1.3.1.9). Catalysed by enoyl-[acyl-carrier protein] reductase / trans-2-enoyl-CoA reductase (NAD+): fabV.
9. Hexanoyl-[acp] + Malonyl-[acyl-carrier protein] => 3-Oxooctanoyl-[acp]. Hexanoyl-[acp] + Malonyl-[acyl-carrier protein] <=> 3-Oxooctanoyl-[acp] + CO2 + Acyl-carrier protein (R04957, EC 2.3.1.179, 2.3.1.41). Catalysed by 3-oxoacyl-[acyl-carrier-protein] synthase I: GL2_08030, GL2_12750; 3-oxoacyl-[acyl-carrier-protein] synthase II: fabF_1, fabF_2.
10. 3-Oxooctanoyl-[acp] => (3R)-3-Hydroxyoctanoyl-[acyl-carrier protein]. (3R)-3-Hydroxyoctanoyl-[acyl-carrier protein] + NADP+ <=> 3-Oxooctanoyl-[acp] + NADPH + H+ (R04536, EC 1.1.1.100). Catalysed by 3-oxoacyl-[acyl-carrier protein] reductase: GL2_02140, fabG_1, GL2_18990, GL2_35150, fabG_2.
11. (3R)-3-Hydroxyoctanoyl-[acyl-carrier protein] => trans-Oct-2-enoyl-[acp]. (3R)-3-Hydroxyoctanoyl-[acyl-carrier protein] <=> trans-Oct-2-enoyl-[acp] + H2O (R04537, EC 4.2.1.59). Catalysed by 3-hydroxyacyl-[acyl-carrier protein] dehydratase / trans-2-decenoyl-[acyl-carrier protein] isomerase: fabA; 3-hydroxyacyl-[acyl-carrier-protein] dehydratase: fabZ.
12. trans-Oct-2-enoyl-[acp] => Octanoyl-[acp]. Octanoyl-[acp] + NAD+ <=> trans-Oct-2-enoyl-[acp] + NADH + H+ (R04958, EC 1.3.1.9). Catalysed by enoyl-[acyl-carrier protein] reductase / trans-2-enoyl-CoA reductase (NAD+): fabV.
13. Octanoyl-[acp] + Malonyl-[acyl-carrier protein] => 3-Oxodecanoyl-[acp]. Octanoyl-[acp] + Malonyl-[acyl-carrier protein] <=> 3-Oxodecanoyl-[acp] + CO2 + Acyl-carrier protein (R04960, EC 2.3.1.179, 2.3.1.41). Catalysed by 3-oxoacyl-[acyl-carrier-protein] synthase I: GL2_08030, GL2_12750; 3-oxoacyl-[acyl-carrier-protein] synthase II: fabF_1, fabF_2.
14. 3-Oxodecanoyl-[acp] => (3R)-3-Hydroxydecanoyl-[acyl-carrier protein]. (3R)-3-Hydroxydecanoyl-[acyl-carrier protein] + NADP+ <=> 3-Oxodecanoyl-[acp] + NADPH (R04534, EC 1.1.1.100). Catalysed by 3-oxoacyl-[acyl-carrier protein] reductase: GL2_02140, fabG_1, GL2_18990, GL2_35150, fabG_2.
15. (3R)-3-Hydroxydecanoyl-[acyl-carrier protein] => trans-Dec-2-enoyl-[acp]. (3R)-3-Hydroxydecanoyl-[acyl-carrier protein] <=> trans-Dec-2-enoyl-[acp] + H2O (R04535, EC 4.2.1.59). Catalysed by 3-hydroxyacyl-[acyl-carrier protein] dehydratase / trans-2-decenoyl-[acyl-carrier protein] isomerase: fabA; 3-hydroxyacyl-[acyl-carrier-protein] dehydratase: fabZ.
16. trans-Dec-2-enoyl-[acp] => Decanoyl-[acp]. Decanoyl-[acp] + NAD+ <=> trans-Dec-2-enoyl-[acp] + NADH + H+ (R04961, EC 1.3.1.9). Catalysed by enoyl-[acyl-carrier protein] reductase / trans-2-enoyl-CoA reductase (NAD+): fabV.
17. Decanoyl-[acp] + Malonyl-[acyl-carrier protein] => 3-Oxododecanoyl-[acp]. Decanoyl-[acp] + Malonyl-[acyl-carrier protein] <=> 3-Oxododecanoyl-[acp] + CO2 + Acyl-carrier protein (R04963, EC 2.3.1.179, 2.3.1.41). Catalysed by 3-oxoacyl-[acyl-carrier-protein] synthase I: GL2_08030, GL2_12750; 3-oxoacyl-[acyl-carrier-protein] synthase II: fabF_1, fabF_2.
18. 3-Oxododecanoyl-[acp] => (3R)-3-Hydroxydodecanoyl-[acyl-carrier protein]. (3R)-3-Hydroxydodecanoyl-[acyl-carrier protein] + NADP+ <=> 3-Oxododecanoyl-[acp] + NADPH + H+ (R04964, EC 1.1.1.100). Catalysed by 3-oxoacyl-[acyl-carrier protein] reductase: GL2_02140, fabG_1, GL2_18990, GL2_35150, fabG_2.
19. (3R)-3-Hydroxydodecanoyl-[acyl-carrier protein] => trans-Dodec-2-enoyl-[acp]. (3R)-3-Hydroxydodecanoyl-[acyl-carrier protein] <=> trans-Dodec-2-enoyl-[acp] + H2O (R04965, EC 4.2.1.59). Catalysed by 3-hydroxyacyl-[acyl-carrier protein] dehydratase / trans-2-decenoyl-[acyl-carrier protein] isomerase: fabA; 3-hydroxyacyl-[acyl-carrier-protein] dehydratase: fabZ.
20. trans-Dodec-2-enoyl-[acp] => Dodecanoyl-[acyl-carrier protein]. Dodecanoyl-[acyl-carrier protein] + NAD+ <=> trans-Dodec-2-enoyl-[acp] + NADH + H+ (R04724, EC 1.3.1.9). Catalysed by enoyl-[acyl-carrier protein] reductase / trans-2-enoyl-CoA reductase (NAD+): fabV.
21. Dodecanoyl-[acyl-carrier protein] + Malonyl-[acyl-carrier protein] => 3-Oxotetradecanoyl-[acp]. Dodecanoyl-[acyl-carrier protein] + Malonyl-[acyl-carrier protein] <=> 3-Oxotetradecanoyl-[acp] + CO2 + Acyl-carrier protein (R04726, EC 2.3.1.179, 2.3.1.41). Catalysed by 3-oxoacyl-[acyl-carrier-protein] synthase I: GL2_08030, GL2_12750; 3-oxoacyl-[acyl-carrier-protein] synthase II: fabF_1, fabF_2.
22. 3-Oxotetradecanoyl-[acp] => (3R)-3-Hydroxytetradecanoyl-[acyl-carrier protein]. (3R)-3-Hydroxytetradecanoyl-[acyl-carrier protein] + NADP+ <=> 3-Oxotetradecanoyl-[acp] + NADPH + H+ (R04566, EC 1.1.1.100). Catalysed by 3-oxoacyl-[acyl-carrier protein] reductase: GL2_02140, fabG_1, GL2_18990, GL2_35150, fabG_2.
23. (3R)-3-Hydroxytetradecanoyl-[acyl-carrier protein] => trans-Tetradec-2-enoyl-[acp]. (3R)-3-Hydroxytetradecanoyl-[acyl-carrier protein] <=> trans-Tetradec-2-enoyl-[acp] + H2O (R04568, EC 4.2.1.59). Catalysed by 3-hydroxyacyl-[acyl-carrier protein] dehydratase / trans-2-decenoyl-[acyl-carrier protein] isomerase: fabA; 3-hydroxyacyl-[acyl-carrier-protein] dehydratase: fabZ.
24. trans-Tetradec-2-enoyl-[acp] => Tetradecanoyl-[acp]. Tetradecanoyl-[acp] + NAD+ <=> trans-Tetradec-2-enoyl-[acp] + NADH + H+ (R04966, EC 1.3.1.9). Catalysed by enoyl-[acyl-carrier protein] reductase / trans-2-enoyl-CoA reductase (NAD+): fabV.
25. Tetradecanoyl-[acp] + Malonyl-[acyl-carrier protein] => 3-Oxohexadecanoyl-[acp]. Tetradecanoyl-[acp] + Malonyl-[acyl-carrier protein] <=> 3-Oxohexadecanoyl-[acp] + CO2 + Acyl-carrier protein (R04968, EC 2.3.1.179, 2.3.1.41). Catalysed by 3-oxoacyl-[acyl-carrier-protein] synthase I: GL2_08030, GL2_12750; 3-oxoacyl-[acyl-carrier-protein] synthase II: fabF_1, fabF_2.
26. 3-Oxohexadecanoyl-[acp] => (3R)-3-Hydroxypalmitoyl-[acyl-carrier protein]. (3R)-3-Hydroxypalmitoyl-[acyl-carrier protein] + NADP+ <=> 3-Oxohexadecanoyl-[acp] + NADPH + H+ (R04543, EC 1.1.1.100). Catalysed by 3-oxoacyl-[acyl-carrier protein] reductase: GL2_02140, fabG_1, GL2_18990, GL2_35150, fabG_2.
27. (3R)-3-Hydroxypalmitoyl-[acyl-carrier protein] => trans-Hexadec-2-enoyl-[acp]. (3R)-3-Hydroxypalmitoyl-[acyl-carrier protein] <=> trans-Hexadec-2-enoyl-[acp] + H2O (R04544, EC 4.2.1.59). Catalysed by 3-hydroxyacyl-[acyl-carrier protein] dehydratase / trans-2-decenoyl-[acyl-carrier protein] isomerase: fabA; 3-hydroxyacyl-[acyl-carrier-protein] dehydratase: fabZ.
28. trans-Hexadec-2-enoyl-[acp] => Hexadecanoyl-[acp]. Hexadecanoyl-[acp] + NAD+ <=> trans-Hexadec-2-enoyl-[acp] + NADH + H+ (R04969, EC 1.3.1.9). Catalysed by enoyl-[acyl-carrier protein] reductase / trans-2-enoyl-CoA reductase (NAD+): fabV.

[beta-Oxidation (module M00087, complete in this genome)]
1. Palmitoyl-CoA => trans-Hexadec-2-enoyl-CoA. Palmitoyl-CoA + FAD <=> trans-Hexadec-2-enoyl-CoA + FADH2 (R01279, EC 1.3.8.7, 1.3.8.8, 1.3.99.-). Catalysed by acyl-CoA dehydrogenase: GL2_25300, GL2_31510, GL2_32290; long-chain-acyl-CoA dehydrogenase: GL2_17230; acyl-CoA dehydrogenase: fadE (GL2_38060).
2. trans-Hexadec-2-enoyl-CoA <=> (S)-3-Hydroxyhexadecanoyl-CoA. (S)-3-Hydroxyhexadecanoyl-CoA <=> trans-Hexadec-2-enoyl-CoA + H2O (R04738, EC 4.2.1.17). Catalysed by 3-hydroxyacyl-CoA dehydrogenase / enoyl-CoA hydratase / 3-hydroxybutyryl-CoA epimerase: GL2_17240; 3-hydroxyacyl-CoA dehydrogenase / enoyl-CoA hydratase / 3-hydroxybutyryl-CoA epimerase / enoyl-CoA isomerase: fadB (GL2_29290).
3. (S)-3-Hydroxyhexadecanoyl-CoA <=> 3-Oxopalmitoyl-CoA. (S)-3-Hydroxyhexadecanoyl-CoA + NAD+ <=> 3-Oxopalmitoyl-CoA + NADH + H+ (R04737, EC 1.1.1.35). Catalysed by 3-hydroxyacyl-CoA dehydrogenase / enoyl-CoA hydratase / 3-hydroxybutyryl-CoA epimerase: GL2_17240; 3-hydroxyacyl-CoA dehydrogenase / enoyl-CoA hydratase / 3-hydroxybutyryl-CoA epimerase / enoyl-CoA isomerase: fadB; 3-hydroxyacyl-CoA dehydrogenase: fadJ (GL2_30580).
4. 3-Oxopalmitoyl-CoA <=> Tetradecanoyl-CoA + Acetyl-CoA. Tetradecanoyl-CoA + Acetyl-CoA <=> CoA + 3-Oxopalmitoyl-CoA (R03991, EC 2.3.1.16). Catalysed by acetyl-CoA acyltransferase: fadA (GL2_29300).
5. Tetradecanoyl-CoA => trans-Tetradec-2-enoyl-CoA. Tetradecanoyl-CoA + FAD <=> trans-Tetradec-2-enoyl-CoA + FADH2 (R03990, EC 1.3.8.7, 1.3.8.8, 1.3.99.-). Catalysed by acyl-CoA dehydrogenase: GL2_25300, GL2_31510, GL2_32290; long-chain-acyl-CoA dehydrogenase: GL2_17230; acyl-CoA dehydrogenase: fadE.
6. trans-Tetradec-2-enoyl-CoA <=> (S)-3-Hydroxytetradecanoyl-CoA. (S)-3-Hydroxytetradecanoyl-CoA <=> trans-Tetradec-2-enoyl-CoA + H2O (R04740, EC 4.2.1.17). Catalysed by 3-hydroxyacyl-CoA dehydrogenase / enoyl-CoA hydratase / 3-hydroxybutyryl-CoA epimerase: GL2_17240; 3-hydroxyacyl-CoA dehydrogenase / enoyl-CoA hydratase / 3-hydroxybutyryl-CoA epimerase / enoyl-CoA isomerase: fadB.
7. (S)-3-Hydroxytetradecanoyl-CoA <=> 3-Oxotetradecanoyl-CoA. (S)-3-Hydroxytetradecanoyl-CoA + NAD+ <=> 3-Oxotetradecanoyl-CoA + NADH (R04739, EC 1.1.1.35). Catalysed by 3-hydroxyacyl-CoA dehydrogenase / enoyl-CoA hydratase / 3-hydroxybutyryl-CoA epimerase: GL2_17240; 3-hydroxyacyl-CoA dehydrogenase / enoyl-CoA hydratase / 3-hydroxybutyryl-CoA epimerase / enoyl-CoA isomerase: fadB; 3-hydroxyacyl-CoA dehydrogenase: fadJ.
8. 3-Oxotetradecanoyl-CoA <=> Lauroyl-CoA + Acetyl-CoA. Lauroyl-CoA + Acetyl-CoA <=> CoA + 3-Oxotetradecanoyl-CoA (R03858, EC 2.3.1.16). Catalysed by acetyl-CoA acyltransferase: fadA.
9. Lauroyl-CoA => 2-trans-Dodecenoyl-CoA. Lauroyl-CoA + FAD <=> 2-trans-Dodecenoyl-CoA + FADH2 (R03857, EC 1.3.8.7, 1.3.8.8, 1.3.99.-). Catalysed by acyl-CoA dehydrogenase: GL2_25300, GL2_31510, GL2_32290; long-chain-acyl-CoA dehydrogenase: GL2_17230; acyl-CoA dehydrogenase: fadE.
10. 2-trans-Dodecenoyl-CoA <=> (S)-3-Hydroxydodecanoyl-CoA. (S)-3-Hydroxydodecanoyl-CoA <=> 2-trans-Dodecenoyl-CoA + H2O (R04170, EC 4.2.1.17). Catalysed by 3-hydroxyacyl-CoA dehydrogenase / enoyl-CoA hydratase / 3-hydroxybutyryl-CoA epimerase: GL2_17240; 3-hydroxyacyl-CoA dehydrogenase / enoyl-CoA hydratase / 3-hydroxybutyryl-CoA epimerase / enoyl-CoA isomerase: fadB.
11. (S)-3-Hydroxydodecanoyl-CoA <=> 3-Oxododecanoyl-CoA. (S)-3-Hydroxydodecanoyl-CoA + NAD+ <=> 3-Oxododecanoyl-CoA + NADH + H+ (R04741, EC 1.1.1.35). Catalysed by 3-hydroxyacyl-CoA dehydrogenase / enoyl-CoA hydratase / 3-hydroxybutyryl-CoA epimerase: GL2_17240; 3-hydroxyacyl-CoA dehydrogenase / enoyl-CoA hydratase / 3-hydroxybutyryl-CoA epimerase / enoyl-CoA isomerase: fadB; 3-hydroxyacyl-CoA dehydrogenase: fadJ.
12. 3-Oxododecanoyl-CoA <=> Decanoyl-CoA + Acetyl-CoA. Decanoyl-CoA + Acetyl-CoA <=> CoA + 3-Oxododecanoyl-CoA (R04742, EC 2.3.1.16). Catalysed by acetyl-CoA acyltransferase: fadA.
13. Decanoyl-CoA => trans-Dec-2-enoyl-CoA. Decanoyl-CoA + FAD <=> trans-Dec-2-enoyl-CoA + FADH2 (R04754, EC 1.3.8.7, 1.3.8.8, 1.3.99.-). Catalysed by acyl-CoA dehydrogenase: GL2_25300, GL2_31510, GL2_32290; long-chain-acyl-CoA dehydrogenase: GL2_17230; acyl-CoA dehydrogenase: fadE.
14. trans-Dec-2-enoyl-CoA <=> (S)-Hydroxydecanoyl-CoA. (S)-Hydroxydecanoyl-CoA <=> trans-Dec-2-enoyl-CoA + H2O (R04744, EC 4.2.1.17). Catalysed by 3-hydroxyacyl-CoA dehydrogenase / enoyl-CoA hydratase / 3-hydroxybutyryl-CoA epimerase: GL2_17240; 3-hydroxyacyl-CoA dehydrogenase / enoyl-CoA hydratase / 3-hydroxybutyryl-CoA epimerase / enoyl-CoA isomerase: fadB.
15. (S)-Hydroxydecanoyl-CoA <=> 3-Oxodecanoyl-CoA. (S)-Hydroxydecanoyl-CoA + NAD+ <=> 3-Oxodecanoyl-CoA + NADH + H+ (R04743, EC 1.1.1.35). Catalysed by 3-hydroxyacyl-CoA dehydrogenase: fadJ.
16. 3-Oxodecanoyl-CoA <=> Octanoyl-CoA + Acetyl-CoA. Octanoyl-CoA + Acetyl-CoA <=> CoA + 3-Oxodecanoyl-CoA (R03778, EC 2.3.1.16). Catalysed by acetyl-CoA acyltransferase: fadA.
17. Octanoyl-CoA => trans-Oct-2-enoyl-CoA. Octanoyl-CoA + FAD <=> trans-Oct-2-enoyl-CoA + FADH2 (R03777, EC 1.3.8.7, 1.3.8.8, 1.3.99.-). Catalysed by acyl-CoA dehydrogenase: GL2_25300, GL2_31510, GL2_32290; long-chain-acyl-CoA dehydrogenase: GL2_17230; acyl-CoA dehydrogenase: fadE.
18. trans-Oct-2-enoyl-CoA <=> (S)-3-Hydroxyoctanoyl-CoA. (S)-3-Hydroxyoctanoyl-CoA <=> trans-Oct-2-enoyl-CoA + H2O (R04746, EC 4.2.1.17). Catalysed by 3-hydroxyacyl-CoA dehydrogenase / enoyl-CoA hydratase / 3-hydroxybutyryl-CoA epimerase: GL2_17240; 3-hydroxyacyl-CoA dehydrogenase / enoyl-CoA hydratase / 3-hydroxybutyryl-CoA epimerase / enoyl-CoA isomerase: fadB.
19. (S)-3-Hydroxyoctanoyl-CoA <=> 3-Oxooctanoyl-CoA. (S)-3-Hydroxyoctanoyl-CoA + NAD+ <=> 3-Oxooctanoyl-CoA + NADH + H+ (R04745, EC 1.1.1.35). Catalysed by 3-hydroxyacyl-CoA dehydrogenase / enoyl-CoA hydratase / 3-hydroxybutyryl-CoA epimerase: GL2_17240; 3-hydroxyacyl-CoA dehydrogenase / enoyl-CoA hydratase / 3-hydroxybutyryl-CoA epimerase / enoyl-CoA isomerase: fadB; 3-hydroxyacyl-CoA dehydrogenase: fadJ.
20. 3-Oxooctanoyl-CoA <=> Hexanoyl-CoA + Acetyl-CoA. Hexanoyl-CoA + Acetyl-CoA <=> CoA + 3-Oxooctanoyl-CoA (R04747, EC 2.3.1.16). Catalysed by acetyl-CoA acyltransferase: fadA.
21. Hexanoyl-CoA => trans-Hex-2-enoyl-CoA. Hexanoyl-CoA + FAD <=> trans-Hex-2-enoyl-CoA + FADH2 (R04751, EC 1.3.8.7, 1.3.8.8, 1.3.99.-). Catalysed by acyl-CoA dehydrogenase: GL2_25300, GL2_31510, GL2_32290; long-chain-acyl-CoA dehydrogenase: GL2_17230; acyl-CoA dehydrogenase: fadE.
22. trans-Hex-2-enoyl-CoA <=> (S)-Hydroxyhexanoyl-CoA. (S)-Hydroxyhexanoyl-CoA <=> trans-Hex-2-enoyl-CoA + H2O (R04749, EC 4.2.1.17). Catalysed by 3-hydroxyacyl-CoA dehydrogenase / enoyl-CoA hydratase / 3-hydroxybutyryl-CoA epimerase: GL2_17240; 3-hydroxyacyl-CoA dehydrogenase / enoyl-CoA hydratase / 3-hydroxybutyryl-CoA epimerase / enoyl-CoA isomerase: fadB.
23. (S)-Hydroxyhexanoyl-CoA <=> 3-Oxohexanoyl-CoA. (S)-Hydroxyhexanoyl-CoA + NAD+ <=> 3-Oxohexanoyl-CoA + NADH + H+ (R04748, EC 1.1.1.35). Catalysed by 3-hydroxyacyl-CoA dehydrogenase / enoyl-CoA hydratase / 3-hydroxybutyryl-CoA epimerase: GL2_17240; 3-hydroxyacyl-CoA dehydrogenase / enoyl-CoA hydratase / 3-hydroxybutyryl-CoA epimerase / enoyl-CoA isomerase: fadB; 3-hydroxyacyl-CoA dehydrogenase: fadJ.
24. 3-Oxohexanoyl-CoA <=> Butanoyl-CoA + Acetyl-CoA. Acetyl-CoA + Butanoyl-CoA <=> CoA + 3-Oxohexanoyl-CoA (R01177, EC 2.3.1.16, 2.3.1.9). Catalysed by acetyl-CoA C-acetyltransferase: GL2_17250, ivdA (GL2_23890), GL2_36570; acetyl-CoA acyltransferase: fadA.
25. Butanoyl-CoA <=> Crotonoyl-CoA. Butanoyl-CoA + FAD <=> FADH2 + Crotonoyl-CoA (R01175, EC 1.3.8.7, 1.3.99.-). Catalysed by acyl-CoA dehydrogenase: GL2_25300, GL2_31510, GL2_32290; acyl-CoA dehydrogenase: fadE.
26. Crotonoyl-CoA <=> (S)-3-Hydroxybutanoyl-CoA. (S)-3-Hydroxybutanoyl-CoA <=> Crotonoyl-CoA + H2O (R03026, EC 4.2.1.17). Catalysed by 3-hydroxyacyl-CoA dehydrogenase / enoyl-CoA hydratase / 3-hydroxybutyryl-CoA epimerase: GL2_17240; 3-hydroxyacyl-CoA dehydrogenase / enoyl-CoA hydratase / 3-hydroxybutyryl-CoA epimerase / enoyl-CoA isomerase: fadB.
27. (S)-3-Hydroxybutanoyl-CoA <=> Acetoacetyl-CoA. (S)-3-Hydroxybutanoyl-CoA + NAD+ <=> Acetoacetyl-CoA + NADH + H+ (R01975, EC 1.1.1.35). Catalysed by 3-hydroxyacyl-CoA dehydrogenase / enoyl-CoA hydratase / 3-hydroxybutyryl-CoA epimerase: GL2_17240; 3-hydroxyacyl-CoA dehydrogenase / enoyl-CoA hydratase / 3-hydroxybutyryl-CoA epimerase / enoyl-CoA isomerase: fadB; 3-hydroxyacyl-CoA dehydrogenase: fadJ.
28. Acetoacetyl-CoA <=> Acetyl-CoA. 2 Acetyl-CoA <=> CoA + Acetoacetyl-CoA (R00238, EC 2.3.1.16, 2.3.1.9). Catalysed by acetyl-CoA C-acetyltransferase: GL2_17250, ivdA, GL2_36570; acetyl-CoA acyltransferase: fadA.

[Fatty acid biosynthesis, initiation (module M00082, complete in this genome)]
1. Acetyl-CoA => Malonyl-CoA. ATP + Acetyl-CoA + HCO3- <=> ADP + Orthophosphate + Malonyl-CoA (R00742, EC 6.4.1.2). Catalysed by acetyl-CoA carboxylase, biotin carboxylase subunit: accC (GL2_09140); acetyl-CoA carboxylase carboxyl transferase subunit alpha: accA (GL2_26850); acetyl-CoA carboxylase carboxyl transferase subunit beta: accD (GL2_27410); acetyl-CoA carboxylase biotin carboxyl carrier protein: accB (GL2_09130).
2. Malonyl-CoA => Malonyl-[acyl-carrier protein]. Malonyl-CoA + Acyl-carrier protein <=> CoA + Malonyl-[acyl-carrier protein] (R01626, EC 2.3.1.39). Catalysed by [acyl-carrier-protein] S-malonyltransferase: GL2_38370.
3. From the substrate of step 1: Acetyl-CoA => Acetyl-[acyl-carrier protein]. Reaction R01624. No gene is listed for this step.
4. Acetyl-[acyl-carrier protein] + Malonyl-[acyl-carrier protein] => Acetoacetyl-[acp]. Reaction R04355 (GL2_08030, GL2_12750, fabF_1, fabF_2), as in step 1 of module M00083.
* Alternative to steps 3-4: Acetyl-CoA + Malonyl-[acyl-carrier protein] => Acetoacetyl-[acp]. Acetyl-CoA + Malonyl-[acyl-carrier protein] <=> Acetoacetyl-[acp] + CoA + CO2 (R10707, EC 2.3.1.180). Catalysed by acetoacetyl-[acyl-carrier protein] synthase: fabY (GL2_29270).

[Further reactions]
* Hexadecanoic acid => Palmitoyl-CoA. ATP + Hexadecanoic acid + CoA <=> AMP + Palmitoyl-CoA + Diphosphate (R01280, EC 6.2.1.3). Catalysed by long-chain-fatty-acid---CoA ligase: GL2_22280, fadD1 (GL2_28990), GL2_33370, GL2_39320.
* Hexadecanoyl-[acp] => 3-Oxostearoyl-[acp]. Hexadecanoyl-[acp] + Malonyl-[acyl-carrier protein] <=> 3-Oxostearoyl-[acp] + Acyl-carrier protein + CO2 (R07762, EC 2.3.1.179, 2.3.1.41). Catalysed by 3-oxoacyl-[acyl-carrier-protein] synthase I: GL2_08030, GL2_12750; 3-oxoacyl-[acyl-carrier-protein] synthase II: fabF_1, fabF_2.
* 3-Oxostearoyl-[acp] => (3R)-3-Hydroxyoctadecanoyl-[acyl-carrier protein]. 3-Oxostearoyl-[acp] + NADPH + H+ <=> (3R)-3-Hydroxyoctadecanoyl-[acyl-carrier protein] + NADP+ (R07763, EC 1.1.1.100). Catalysed by 3-oxoacyl-[acyl-carrier protein] reductase: GL2_02140, fabG_1, GL2_18990, GL2_35150, fabG_2.
* (3R)-3-Hydroxyoctadecanoyl-[acyl-carrier protein] => (2E)-Octadecenoyl-[acp]. (3R)-3-Hydroxyoctadecanoyl-[acyl-carrier protein] <=> (2E)-Octadecenoyl-[acp] + H2O (R07764, EC 2.3.1.-, 4.2.1.-). Catalysed by 3-hydroxyacyl-[acyl-carrier-protein] dehydratase: fabZ.
* Links Stearoyl-CoA and Oleoyl-CoA. Stearoyl-CoA + 2 Ferrocytochrome b5 + Oxygen + 2 H+ <=> Oleoyl-CoA + 2 Ferricytochrome b5 + 2 H2O (R02222, EC 1.14.19.1). Catalysed by stearoyl-CoA desaturase (Delta-9 desaturase): GL2_03920.

[Modules complete in this genome]
* beta-Oxidation, acyl-CoA synthesis (M00086)
* Fatty acid biosynthesis, initiation (M00082)
* Fatty acid biosynthesis, elongation (M00083)
* beta-Oxidation (M00087)
